Hyaluronan metabolism in Homo sapiens
Subsystem of Male whole body metabolic reconstruction, Harvetta. (Digital-Metabolic-Twin-Centre/gpuGEM), a genome-scale metabolic model of Homo sapiens. It holds 112 reactions and 7 genes.

- H2O + Hyaluronic acid → D-Glucuronic acid + Hyaluronan Degradation Product 1 in the compartment l. "Beta-Glucuronidase, Lysosomal", encoded by GUSB or HYAL3. MetaNetX MNXR100162.
- H2O + Hyaluronan Degradation Product 1 → N-Acetyl-D-glucosamine + "Hyaluronan biosynthesis, precursor 1" in the compartment l. "Beta-N-Acetylhexosaminidase, Lysosomal", encoded by (HEXA and HEXB) or HEXA or HEXB. MetaNetX MNXR101827.
- 2 H2O + "Hyaluronan biosynthesis, precursor 1" → N-Acetyl-D-glucosamine + D-Glucuronic acid in the compartment l. "Beta-Glucuronidase, Lysosomal", encoded by GUSB. MetaNetX MNXR100163.
- Uridine diphosphate-N-acetylglucosamine [cytosol] + Uridine diphosphate glucuronic acid [cytosol] + "Hyaluronan biosynthesis, precursor 1" [luC] → 2 Hydrogen Ion [cytosol] + 2 Uridine 5'-diphosphate [cytosol] + Hyaluronic acid [luC]. Hyaluronan Synthase (Colon), encoded by HAS3 or HAS1 or HAS3 or HAS2.
- Uridine diphosphate-N-acetylglucosamine [cytosol] + Uridine diphosphate glucuronic acid [cytosol] → 2 Hydrogen Ion [cytosol] + 2 Uridine 5'-diphosphate [cytosol] + "Hyaluronan biosynthesis, precursor 1" [extracellular space]. Hyaluronan Synthase, encoded by HAS3 or HAS1 or HAS3 or HAS2. MetaNetX MNXR100558.
- "Hyaluronan biosynthesis, precursor 1" [extracellular space] + Uridine diphosphate-N-acetylglucosamine [cytosol] + Uridine diphosphate glucuronic acid [cytosol] → 2 Hydrogen Ion [cytosol] + 2 Uridine 5'-diphosphate [cytosol] + Hyaluronic acid [extracellular space]. Hyaluronan Synthase, encoded by HAS3 or HAS1 or HAS3 or HAS2. MetaNetX MNXR100559.
- H2O + Hyaluronic acid → D-Glucuronic acid + Hyaluronan Degradation Product 1 in the compartment l. "Beta-Glucuronidase, Lysosomal", encoded by GUSB or HYAL3. MetaNetX MNXR100162.
- H2O + Hyaluronan Degradation Product 1 → N-Acetyl-D-glucosamine + "Hyaluronan biosynthesis, precursor 1" in the compartment l. "Beta-N-Acetylhexosaminidase, Lysosomal", encoded by (HEXA and HEXB) or HEXA or HEXB. MetaNetX MNXR101827.
- 2 H2O + "Hyaluronan biosynthesis, precursor 1" → N-Acetyl-D-glucosamine + D-Glucuronic acid in the compartment l. "Beta-Glucuronidase, Lysosomal", encoded by GUSB. MetaNetX MNXR100163.
- Uridine diphosphate-N-acetylglucosamine [cytosol] + Uridine diphosphate glucuronic acid [cytosol] → 2 Hydrogen Ion [cytosol] + 2 Uridine 5'-diphosphate [cytosol] + "Hyaluronan biosynthesis, precursor 1" [bdG]. Hyaluronan Synthase (Gall), encoded by HAS3 or HAS1 or HAS3 or HAS2.
- Uridine diphosphate-N-acetylglucosamine [cytosol] + Uridine diphosphate glucuronic acid [cytosol] + "Hyaluronan biosynthesis, precursor 1" [bdG] → 2 Hydrogen Ion [cytosol] + 2 Uridine 5'-diphosphate [cytosol] + Hyaluronic acid [bdG]. Hyaluronan Synthase (Gall), encoded by HAS3 or HAS1 or HAS3 or HAS2.
- H2O + Hyaluronic acid → D-Glucuronic acid + Hyaluronan Degradation Product 1 in the compartment l. "Beta-Glucuronidase, Lysosomal", encoded by GUSB or HYAL3. MetaNetX MNXR100162.
- H2O + Hyaluronan Degradation Product 1 → N-Acetyl-D-glucosamine + "Hyaluronan biosynthesis, precursor 1" in the compartment l. "Beta-N-Acetylhexosaminidase, Lysosomal", encoded by (HEXA and HEXB) or HEXA or HEXB. MetaNetX MNXR101827.
- 2 H2O + "Hyaluronan biosynthesis, precursor 1" → N-Acetyl-D-glucosamine + D-Glucuronic acid in the compartment l. "Beta-Glucuronidase, Lysosomal", encoded by GUSB. MetaNetX MNXR100163.
- Uridine diphosphate-N-acetylglucosamine [cytosol] + Uridine diphosphate glucuronic acid [cytosol] → 2 Hydrogen Ion [cytosol] + 2 Uridine 5'-diphosphate [cytosol] + "Hyaluronan biosynthesis, precursor 1" [luP]. Hyaluronan Synthase (Pancreas), encoded by HAS3 or HAS1 or HAS3 or HAS2.
- Uridine diphosphate-N-acetylglucosamine [cytosol] + Uridine diphosphate glucuronic acid [cytosol] + "Hyaluronan biosynthesis, precursor 1" [luP] → 2 Hydrogen Ion [cytosol] + 2 Uridine 5'-diphosphate [cytosol] + Hyaluronic acid [luP]. Hyaluronan Synthase (Pancreas), encoded by HAS3 or HAS1 or HAS3 or HAS2.
- Uridine diphosphate-N-acetylglucosamine [cytosol] + Uridine diphosphate glucuronic acid [cytosol] → 2 Hydrogen Ion [cytosol] + 2 Uridine 5'-diphosphate [cytosol] + "Hyaluronan biosynthesis, precursor 1" [bpP]. Hyaluronan Synthase (Pancreas), encoded by HAS3 or HAS1 or HAS3 or HAS2.
- Uridine diphosphate-N-acetylglucosamine [cytosol] + Uridine diphosphate glucuronic acid [cytosol] + "Hyaluronan biosynthesis, precursor 1" [bpP] → 2 Hydrogen Ion [cytosol] + 2 Uridine 5'-diphosphate [cytosol] + Hyaluronic acid [bpP]. Hyaluronan Synthase (Pancreas), encoded by HAS3 or HAS1 or HAS3 or HAS2.
- H2O + Hyaluronic acid → D-Glucuronic acid + Hyaluronan Degradation Product 1 in the compartment l. "Beta-Glucuronidase, Lysosomal", encoded by GUSB or HYAL3. MetaNetX MNXR100162.
- H2O + Hyaluronan Degradation Product 1 → N-Acetyl-D-glucosamine + "Hyaluronan biosynthesis, precursor 1" in the compartment l. "Beta-N-Acetylhexosaminidase, Lysosomal", encoded by (HEXA and HEXB) or HEXA or HEXB. MetaNetX MNXR101827.
- 2 H2O + "Hyaluronan biosynthesis, precursor 1" → N-Acetyl-D-glucosamine + D-Glucuronic acid in the compartment l. "Beta-Glucuronidase, Lysosomal", encoded by GUSB. MetaNetX MNXR100163.
- Uridine diphosphate-N-acetylglucosamine [cytosol] + Uridine diphosphate glucuronic acid [cytosol] → 2 Hydrogen Ion [cytosol] + 2 Uridine 5'-diphosphate [cytosol] + "Hyaluronan biosynthesis, precursor 1" [extracellular space]. Hyaluronan Synthase, encoded by HAS3 or HAS1 or HAS3 or HAS2. MetaNetX MNXR100558.
- "Hyaluronan biosynthesis, precursor 1" [extracellular space] + Uridine diphosphate-N-acetylglucosamine [cytosol] + Uridine diphosphate glucuronic acid [cytosol] → 2 Hydrogen Ion [cytosol] + 2 Uridine 5'-diphosphate [cytosol] + Hyaluronic acid [extracellular space]. Hyaluronan Synthase, encoded by HAS3 or HAS1 or HAS3 or HAS2. MetaNetX MNXR100559.
- H2O + Hyaluronic acid → D-Glucuronic acid + Hyaluronan Degradation Product 1 in the compartment l. "Beta-Glucuronidase, Lysosomal", encoded by GUSB or HYAL3. MetaNetX MNXR100162.
- H2O + Hyaluronan Degradation Product 1 → N-Acetyl-D-glucosamine + "Hyaluronan biosynthesis, precursor 1" in the compartment l. "Beta-N-Acetylhexosaminidase, Lysosomal", encoded by (HEXA and HEXB) or HEXA or HEXB. MetaNetX MNXR101827.
- 2 H2O + "Hyaluronan biosynthesis, precursor 1" → N-Acetyl-D-glucosamine + D-Glucuronic acid in the compartment l. "Beta-Glucuronidase, Lysosomal", encoded by GUSB. MetaNetX MNXR100163.
- Uridine diphosphate-N-acetylglucosamine [cytosol] + Uridine diphosphate glucuronic acid [cytosol] → 2 Hydrogen Ion [cytosol] + 2 Uridine 5'-diphosphate [cytosol] + "Hyaluronan biosynthesis, precursor 1" [extracellular space]. Hyaluronan Synthase, encoded by HAS3 or HAS1 or HAS3 or HAS2. MetaNetX MNXR100558.
- "Hyaluronan biosynthesis, precursor 1" [extracellular space] + Uridine diphosphate-N-acetylglucosamine [cytosol] + Uridine diphosphate glucuronic acid [cytosol] → 2 Hydrogen Ion [cytosol] + 2 Uridine 5'-diphosphate [cytosol] + Hyaluronic acid [extracellular space]. Hyaluronan Synthase, encoded by HAS3 or HAS1 or HAS3 or HAS2. MetaNetX MNXR100559.
- H2O + Hyaluronic acid → D-Glucuronic acid + Hyaluronan Degradation Product 1 in the compartment l. "Beta-Glucuronidase, Lysosomal", encoded by GUSB or HYAL3. MetaNetX MNXR100162.
- H2O + Hyaluronan Degradation Product 1 → N-Acetyl-D-glucosamine + "Hyaluronan biosynthesis, precursor 1" in the compartment l. "Beta-N-Acetylhexosaminidase, Lysosomal", encoded by (HEXA and HEXB) or HEXA or HEXB. MetaNetX MNXR101827.
- 2 H2O + "Hyaluronan biosynthesis, precursor 1" → N-Acetyl-D-glucosamine + D-Glucuronic acid in the compartment l. "Beta-Glucuronidase, Lysosomal", encoded by GUSB. MetaNetX MNXR100163.
- Uridine diphosphate-N-acetylglucosamine [cytosol] + Uridine diphosphate glucuronic acid [cytosol] → 2 Hydrogen Ion [cytosol] + 2 Uridine 5'-diphosphate [cytosol] + "Hyaluronan biosynthesis, precursor 1" [extracellular space]. Hyaluronan Synthase, encoded by HAS3 or HAS1 or HAS3 or HAS2. MetaNetX MNXR100558.
- "Hyaluronan biosynthesis, precursor 1" [extracellular space] + Uridine diphosphate-N-acetylglucosamine [cytosol] + Uridine diphosphate glucuronic acid [cytosol] → 2 Hydrogen Ion [cytosol] + 2 Uridine 5'-diphosphate [cytosol] + Hyaluronic acid [extracellular space]. Hyaluronan Synthase, encoded by HAS3 or HAS1 or HAS3 or HAS2. MetaNetX MNXR100559.
- Uridine diphosphate-N-acetylglucosamine [cytosol] + Uridine diphosphate glucuronic acid [cytosol] → 2 Hydrogen Ion [cytosol] + 2 Uridine 5'-diphosphate [cytosol] + "Hyaluronan biosynthesis, precursor 1" [extracellular space]. Hyaluronan Synthase, encoded by HAS3 or HAS1 or HAS3 or HAS2. MetaNetX MNXR100558.
- "Hyaluronan biosynthesis, precursor 1" [extracellular space] + Uridine diphosphate-N-acetylglucosamine [cytosol] + Uridine diphosphate glucuronic acid [cytosol] → 2 Hydrogen Ion [cytosol] + 2 Uridine 5'-diphosphate [cytosol] + Hyaluronic acid [extracellular space]. Hyaluronan Synthase, encoded by HAS3 or HAS1 or HAS3 or HAS2. MetaNetX MNXR100559.
- Uridine diphosphate-N-acetylglucosamine [cytosol] + Uridine diphosphate glucuronic acid [cytosol] → 2 Hydrogen Ion [cytosol] + 2 Uridine 5'-diphosphate [cytosol] + "Hyaluronan biosynthesis, precursor 1" [extracellular space]. Hyaluronan Synthase, encoded by HAS3 or HAS1 or HAS3 or HAS2. MetaNetX MNXR100558.
- "Hyaluronan biosynthesis, precursor 1" [extracellular space] + Uridine diphosphate-N-acetylglucosamine [cytosol] + Uridine diphosphate glucuronic acid [cytosol] → 2 Hydrogen Ion [cytosol] + 2 Uridine 5'-diphosphate [cytosol] + Hyaluronic acid [extracellular space]. Hyaluronan Synthase, encoded by HAS3 or HAS1 or HAS3 or HAS2. MetaNetX MNXR100559.
- Uridine diphosphate-N-acetylglucosamine [cytosol] + Uridine diphosphate glucuronic acid [cytosol] → 2 Hydrogen Ion [cytosol] + 2 Uridine 5'-diphosphate [cytosol] + "Hyaluronan biosynthesis, precursor 1" [extracellular space]. Hyaluronan Synthase, encoded by HAS3 or HAS1 or HAS3 or HAS2. MetaNetX MNXR100558.
- "Hyaluronan biosynthesis, precursor 1" [extracellular space] + Uridine diphosphate-N-acetylglucosamine [cytosol] + Uridine diphosphate glucuronic acid [cytosol] → 2 Hydrogen Ion [cytosol] + 2 Uridine 5'-diphosphate [cytosol] + Hyaluronic acid [extracellular space]. Hyaluronan Synthase, encoded by HAS3 or HAS1 or HAS3 or HAS2. MetaNetX MNXR100559.
- Uridine diphosphate-N-acetylglucosamine [cytosol] + Uridine diphosphate glucuronic acid [cytosol] → 2 Hydrogen Ion [cytosol] + 2 Uridine 5'-diphosphate [cytosol] + "Hyaluronan biosynthesis, precursor 1" [extracellular space]. Hyaluronan Synthase, encoded by HAS3 or HAS1 or HAS3 or HAS2. MetaNetX MNXR100558.
- "Hyaluronan biosynthesis, precursor 1" [extracellular space] + Uridine diphosphate-N-acetylglucosamine [cytosol] + Uridine diphosphate glucuronic acid [cytosol] → 2 Hydrogen Ion [cytosol] + 2 Uridine 5'-diphosphate [cytosol] + Hyaluronic acid [extracellular space]. Hyaluronan Synthase, encoded by HAS3 or HAS1 or HAS3 or HAS2. MetaNetX MNXR100559.
- H2O + Hyaluronic acid → D-Glucuronic acid + Hyaluronan Degradation Product 1 in the compartment l. "Beta-Glucuronidase, Lysosomal", encoded by GUSB or HYAL3. MetaNetX MNXR100162.
- H2O + Hyaluronan Degradation Product 1 → N-Acetyl-D-glucosamine + "Hyaluronan biosynthesis, precursor 1" in the compartment l. "Beta-N-Acetylhexosaminidase, Lysosomal", encoded by (HEXA and HEXB) or HEXA or HEXB. MetaNetX MNXR101827.
- 2 H2O + "Hyaluronan biosynthesis, precursor 1" → N-Acetyl-D-glucosamine + D-Glucuronic acid in the compartment l. "Beta-Glucuronidase, Lysosomal", encoded by GUSB. MetaNetX MNXR100163.
- Uridine diphosphate-N-acetylglucosamine [cytosol] + Uridine diphosphate glucuronic acid [cytosol] → 2 Hydrogen Ion [cytosol] + 2 Uridine 5'-diphosphate [cytosol] + "Hyaluronan biosynthesis, precursor 1" [extracellular space]. Hyaluronan Synthase, encoded by HAS3 or HAS1 or HAS3 or HAS2. MetaNetX MNXR100558.
- "Hyaluronan biosynthesis, precursor 1" [extracellular space] + Uridine diphosphate-N-acetylglucosamine [cytosol] + Uridine diphosphate glucuronic acid [cytosol] → 2 Hydrogen Ion [cytosol] + 2 Uridine 5'-diphosphate [cytosol] + Hyaluronic acid [extracellular space]. Hyaluronan Synthase, encoded by HAS3 or HAS1 or HAS3 or HAS2. MetaNetX MNXR100559.
- H2O + Hyaluronic acid → D-Glucuronic acid + Hyaluronan Degradation Product 1 in the compartment l. "Beta-Glucuronidase, Lysosomal", encoded by GUSB or HYAL3. MetaNetX MNXR100162.
- H2O + Hyaluronan Degradation Product 1 → N-Acetyl-D-glucosamine + "Hyaluronan biosynthesis, precursor 1" in the compartment l. "Beta-N-Acetylhexosaminidase, Lysosomal", encoded by (HEXA and HEXB) or HEXA or HEXB. MetaNetX MNXR101827.
- 2 H2O + "Hyaluronan biosynthesis, precursor 1" → N-Acetyl-D-glucosamine + D-Glucuronic acid in the compartment l. "Beta-Glucuronidase, Lysosomal", encoded by GUSB. MetaNetX MNXR100163.
- Uridine diphosphate-N-acetylglucosamine [cytosol] + Uridine diphosphate glucuronic acid [cytosol] → 2 Hydrogen Ion [cytosol] + 2 Uridine 5'-diphosphate [cytosol] + "Hyaluronan biosynthesis, precursor 1" [extracellular space]. Hyaluronan Synthase, encoded by HAS3 or HAS1 or HAS3 or HAS2. MetaNetX MNXR100558.
- "Hyaluronan biosynthesis, precursor 1" [extracellular space] + Uridine diphosphate-N-acetylglucosamine [cytosol] + Uridine diphosphate glucuronic acid [cytosol] → 2 Hydrogen Ion [cytosol] + 2 Uridine 5'-diphosphate [cytosol] + Hyaluronic acid [extracellular space]. Hyaluronan Synthase, encoded by HAS3 or HAS1 or HAS3 or HAS2. MetaNetX MNXR100559.
- H2O + Hyaluronic acid → D-Glucuronic acid + Hyaluronan Degradation Product 1 in the compartment l. "Beta-Glucuronidase, Lysosomal", encoded by GUSB or HYAL3. MetaNetX MNXR100162.
- H2O + Hyaluronan Degradation Product 1 → N-Acetyl-D-glucosamine + "Hyaluronan biosynthesis, precursor 1" in the compartment l. "Beta-N-Acetylhexosaminidase, Lysosomal", encoded by (HEXA and HEXB) or HEXA or HEXB. MetaNetX MNXR101827.
- 2 H2O + "Hyaluronan biosynthesis, precursor 1" → N-Acetyl-D-glucosamine + D-Glucuronic acid in the compartment l. "Beta-Glucuronidase, Lysosomal", encoded by GUSB. MetaNetX MNXR100163.
- Uridine diphosphate-N-acetylglucosamine [cytosol] + Uridine diphosphate glucuronic acid [cytosol] → 2 Hydrogen Ion [cytosol] + 2 Uridine 5'-diphosphate [cytosol] + "Hyaluronan biosynthesis, precursor 1" [extracellular space]. Hyaluronan Synthase, encoded by HAS3 or HAS1 or HAS3 or HAS2. MetaNetX MNXR100558.
- "Hyaluronan biosynthesis, precursor 1" [extracellular space] + Uridine diphosphate-N-acetylglucosamine [cytosol] + Uridine diphosphate glucuronic acid [cytosol] → 2 Hydrogen Ion [cytosol] + 2 Uridine 5'-diphosphate [cytosol] + Hyaluronic acid [extracellular space]. Hyaluronan Synthase, encoded by HAS3 or HAS1 or HAS3 or HAS2. MetaNetX MNXR100559.
- H2O + Hyaluronic acid → D-Glucuronic acid + Hyaluronan Degradation Product 1 in the compartment l. "Beta-Glucuronidase, Lysosomal", encoded by GUSB or HYAL3. MetaNetX MNXR100162.
- H2O + Hyaluronan Degradation Product 1 → N-Acetyl-D-glucosamine + "Hyaluronan biosynthesis, precursor 1" in the compartment l. "Beta-N-Acetylhexosaminidase, Lysosomal", encoded by (HEXA and HEXB) or HEXA or HEXB. MetaNetX MNXR101827.
- 2 H2O + "Hyaluronan biosynthesis, precursor 1" → N-Acetyl-D-glucosamine + D-Glucuronic acid in the compartment l. "Beta-Glucuronidase, Lysosomal", encoded by GUSB. MetaNetX MNXR100163.
- H2O + Hyaluronic acid → D-Glucuronic acid + Hyaluronan Degradation Product 1 in the compartment l. "Beta-Glucuronidase, Lysosomal", encoded by GUSB or HYAL3. MetaNetX MNXR100162.
- H2O + Hyaluronan Degradation Product 1 → N-Acetyl-D-glucosamine + "Hyaluronan biosynthesis, precursor 1" in the compartment l. "Beta-N-Acetylhexosaminidase, Lysosomal", encoded by (HEXA and HEXB) or HEXA or HEXB. MetaNetX MNXR101827.
- 2 H2O + "Hyaluronan biosynthesis, precursor 1" → N-Acetyl-D-glucosamine + D-Glucuronic acid in the compartment l. "Beta-Glucuronidase, Lysosomal", encoded by GUSB. MetaNetX MNXR100163.
- H2O + Hyaluronic acid → D-Glucuronic acid + Hyaluronan Degradation Product 1 in the compartment l. "Beta-Glucuronidase, Lysosomal", encoded by GUSB or HYAL3. MetaNetX MNXR100162.
- H2O + Hyaluronan Degradation Product 1 → N-Acetyl-D-glucosamine + "Hyaluronan biosynthesis, precursor 1" in the compartment l. "Beta-N-Acetylhexosaminidase, Lysosomal", encoded by (HEXA and HEXB) or HEXA or HEXB. MetaNetX MNXR101827.
- 2 H2O + "Hyaluronan biosynthesis, precursor 1" → N-Acetyl-D-glucosamine + D-Glucuronic acid in the compartment l. "Beta-Glucuronidase, Lysosomal", encoded by GUSB. MetaNetX MNXR100163.
- H2O + Hyaluronic acid → D-Glucuronic acid + Hyaluronan Degradation Product 1 in the compartment l. "Beta-Glucuronidase, Lysosomal", encoded by GUSB or HYAL3. MetaNetX MNXR100162.
- H2O + Hyaluronan Degradation Product 1 → N-Acetyl-D-glucosamine + "Hyaluronan biosynthesis, precursor 1" in the compartment l. "Beta-N-Acetylhexosaminidase, Lysosomal", encoded by (HEXA and HEXB) or HEXA or HEXB. MetaNetX MNXR101827.
- 2 H2O + "Hyaluronan biosynthesis, precursor 1" → N-Acetyl-D-glucosamine + D-Glucuronic acid in the compartment l. "Beta-Glucuronidase, Lysosomal", encoded by GUSB. MetaNetX MNXR100163.
- Uridine diphosphate-N-acetylglucosamine [cytosol] + Uridine diphosphate glucuronic acid [cytosol] → 2 Hydrogen Ion [cytosol] + 2 Uridine 5'-diphosphate [cytosol] + "Hyaluronan biosynthesis, precursor 1" [extracellular space]. Hyaluronan Synthase, encoded by HAS3 or HAS1 or HAS3 or HAS2. MetaNetX MNXR100558.
- "Hyaluronan biosynthesis, precursor 1" [extracellular space] + Uridine diphosphate-N-acetylglucosamine [cytosol] + Uridine diphosphate glucuronic acid [cytosol] → 2 Hydrogen Ion [cytosol] + 2 Uridine 5'-diphosphate [cytosol] + Hyaluronic acid [extracellular space]. Hyaluronan Synthase, encoded by HAS3 or HAS1 or HAS3 or HAS2. MetaNetX MNXR100559.
- H2O + Hyaluronic acid → D-Glucuronic acid + Hyaluronan Degradation Product 1 in the compartment l. "Beta-Glucuronidase, Lysosomal", encoded by GUSB or HYAL3. MetaNetX MNXR100162.
- H2O + Hyaluronan Degradation Product 1 → N-Acetyl-D-glucosamine + "Hyaluronan biosynthesis, precursor 1" in the compartment l. "Beta-N-Acetylhexosaminidase, Lysosomal", encoded by (HEXA and HEXB) or HEXA or HEXB. MetaNetX MNXR101827.
- 2 H2O + "Hyaluronan biosynthesis, precursor 1" → N-Acetyl-D-glucosamine + D-Glucuronic acid in the compartment l. "Beta-Glucuronidase, Lysosomal", encoded by GUSB. MetaNetX MNXR100163.
- H2O + Hyaluronic acid → D-Glucuronic acid + Hyaluronan Degradation Product 1 in the compartment l. "Beta-Glucuronidase, Lysosomal", encoded by GUSB or HYAL3. MetaNetX MNXR100162.
- H2O + Hyaluronan Degradation Product 1 → N-Acetyl-D-glucosamine + "Hyaluronan biosynthesis, precursor 1" in the compartment l. "Beta-N-Acetylhexosaminidase, Lysosomal", encoded by (HEXA and HEXB) or HEXA or HEXB. MetaNetX MNXR101827.
- 2 H2O + "Hyaluronan biosynthesis, precursor 1" → N-Acetyl-D-glucosamine + D-Glucuronic acid in the compartment l. "Beta-Glucuronidase, Lysosomal", encoded by GUSB. MetaNetX MNXR100163.
- Uridine diphosphate-N-acetylglucosamine [cytosol] + Uridine diphosphate glucuronic acid [cytosol] → 2 Hydrogen Ion [cytosol] + 2 Uridine 5'-diphosphate [cytosol] + "Hyaluronan biosynthesis, precursor 1" [extracellular space]. Hyaluronan Synthase, encoded by HAS3 or HAS1 or HAS3 or HAS2. MetaNetX MNXR100558.
- "Hyaluronan biosynthesis, precursor 1" [extracellular space] + Uridine diphosphate-N-acetylglucosamine [cytosol] + Uridine diphosphate glucuronic acid [cytosol] → 2 Hydrogen Ion [cytosol] + 2 Uridine 5'-diphosphate [cytosol] + Hyaluronic acid [extracellular space]. Hyaluronan Synthase, encoded by HAS3 or HAS1 or HAS3 or HAS2. MetaNetX MNXR100559.
- H2O + Hyaluronic acid → D-Glucuronic acid + Hyaluronan Degradation Product 1 in the compartment l. "Beta-Glucuronidase, Lysosomal", encoded by GUSB or HYAL3. MetaNetX MNXR100162.
- H2O + Hyaluronan Degradation Product 1 → N-Acetyl-D-glucosamine + "Hyaluronan biosynthesis, precursor 1" in the compartment l. "Beta-N-Acetylhexosaminidase, Lysosomal", encoded by (HEXA and HEXB) or HEXA or HEXB. MetaNetX MNXR101827.
- 2 H2O + "Hyaluronan biosynthesis, precursor 1" → N-Acetyl-D-glucosamine + D-Glucuronic acid in the compartment l. "Beta-Glucuronidase, Lysosomal", encoded by GUSB. MetaNetX MNXR100163.
- Uridine diphosphate-N-acetylglucosamine [cytosol] + Uridine diphosphate glucuronic acid [cytosol] → 2 Hydrogen Ion [cytosol] + 2 Uridine 5'-diphosphate [cytosol] + "Hyaluronan biosynthesis, precursor 1" [extracellular space]. Hyaluronan Synthase, encoded by HAS3 or HAS1 or HAS3 or HAS2. MetaNetX MNXR100558.
- "Hyaluronan biosynthesis, precursor 1" [extracellular space] + Uridine diphosphate-N-acetylglucosamine [cytosol] + Uridine diphosphate glucuronic acid [cytosol] → 2 Hydrogen Ion [cytosol] + 2 Uridine 5'-diphosphate [cytosol] + Hyaluronic acid [extracellular space]. Hyaluronan Synthase, encoded by HAS3 or HAS1 or HAS3 or HAS2. MetaNetX MNXR100559.
- H2O + Hyaluronic acid → D-Glucuronic acid + Hyaluronan Degradation Product 1 in the compartment l. "Beta-Glucuronidase, Lysosomal", encoded by GUSB or HYAL3. MetaNetX MNXR100162.
- H2O + Hyaluronan Degradation Product 1 → N-Acetyl-D-glucosamine + "Hyaluronan biosynthesis, precursor 1" in the compartment l. "Beta-N-Acetylhexosaminidase, Lysosomal", encoded by (HEXA and HEXB) or HEXA or HEXB. MetaNetX MNXR101827.
- 2 H2O + "Hyaluronan biosynthesis, precursor 1" → N-Acetyl-D-glucosamine + D-Glucuronic acid in the compartment l. "Beta-Glucuronidase, Lysosomal", encoded by GUSB. MetaNetX MNXR100163.
- Uridine diphosphate-N-acetylglucosamine [cytosol] + Uridine diphosphate glucuronic acid [cytosol] → 2 Hydrogen Ion [cytosol] + 2 Uridine 5'-diphosphate [cytosol] + "Hyaluronan biosynthesis, precursor 1" [extracellular space]. Hyaluronan Synthase, encoded by HAS3 or HAS1 or HAS3 or HAS2. MetaNetX MNXR100558.
- "Hyaluronan biosynthesis, precursor 1" [extracellular space] + Uridine diphosphate-N-acetylglucosamine [cytosol] + Uridine diphosphate glucuronic acid [cytosol] → 2 Hydrogen Ion [cytosol] + 2 Uridine 5'-diphosphate [cytosol] + Hyaluronic acid [extracellular space]. Hyaluronan Synthase, encoded by HAS3 or HAS1 or HAS3 or HAS2. MetaNetX MNXR100559.
- H2O + Hyaluronic acid → D-Glucuronic acid + Hyaluronan Degradation Product 1 in the compartment l. "Beta-Glucuronidase, Lysosomal", encoded by GUSB or HYAL3. MetaNetX MNXR100162.
- H2O + Hyaluronan Degradation Product 1 → N-Acetyl-D-glucosamine + "Hyaluronan biosynthesis, precursor 1" in the compartment l. "Beta-N-Acetylhexosaminidase, Lysosomal", encoded by (HEXA and HEXB) or HEXA or HEXB. MetaNetX MNXR101827.
- 2 H2O + "Hyaluronan biosynthesis, precursor 1" → N-Acetyl-D-glucosamine + D-Glucuronic acid in the compartment l. "Beta-Glucuronidase, Lysosomal", encoded by GUSB. MetaNetX MNXR100163.
- Uridine diphosphate-N-acetylglucosamine [cytosol] + Uridine diphosphate glucuronic acid [cytosol] → 2 Hydrogen Ion [cytosol] + 2 Uridine 5'-diphosphate [cytosol] + "Hyaluronan biosynthesis, precursor 1" [extracellular space]. Hyaluronan Synthase, encoded by HAS3 or HAS1 or HAS3 or HAS2. MetaNetX MNXR100558.
- "Hyaluronan biosynthesis, precursor 1" [extracellular space] + Uridine diphosphate-N-acetylglucosamine [cytosol] + Uridine diphosphate glucuronic acid [cytosol] → 2 Hydrogen Ion [cytosol] + 2 Uridine 5'-diphosphate [cytosol] + Hyaluronic acid [extracellular space]. Hyaluronan Synthase, encoded by HAS3 or HAS1 or HAS3 or HAS2. MetaNetX MNXR100559.
- H2O + Hyaluronic acid → D-Glucuronic acid + Hyaluronan Degradation Product 1 in the compartment l. "Beta-Glucuronidase, Lysosomal", encoded by GUSB or HYAL3. MetaNetX MNXR100162.
- H2O + Hyaluronan Degradation Product 1 → N-Acetyl-D-glucosamine + "Hyaluronan biosynthesis, precursor 1" in the compartment l. "Beta-N-Acetylhexosaminidase, Lysosomal", encoded by (HEXA and HEXB) or HEXA or HEXB. MetaNetX MNXR101827.
- 2 H2O + "Hyaluronan biosynthesis, precursor 1" → N-Acetyl-D-glucosamine + D-Glucuronic acid in the compartment l. "Beta-Glucuronidase, Lysosomal", encoded by GUSB. MetaNetX MNXR100163.
- Uridine diphosphate-N-acetylglucosamine [cytosol] + Uridine diphosphate glucuronic acid [cytosol] → 2 Hydrogen Ion [cytosol] + 2 Uridine 5'-diphosphate [cytosol] + "Hyaluronan biosynthesis, precursor 1" [extracellular space]. Hyaluronan Synthase, encoded by HAS3 or HAS1 or HAS3 or HAS2. MetaNetX MNXR100558.
- "Hyaluronan biosynthesis, precursor 1" [extracellular space] + Uridine diphosphate-N-acetylglucosamine [cytosol] + Uridine diphosphate glucuronic acid [cytosol] → 2 Hydrogen Ion [cytosol] + 2 Uridine 5'-diphosphate [cytosol] + Hyaluronic acid [extracellular space]. Hyaluronan Synthase, encoded by HAS3 or HAS1 or HAS3 or HAS2. MetaNetX MNXR100559.
- H2O + Hyaluronic acid → D-Glucuronic acid + Hyaluronan Degradation Product 1 in the compartment l. "Beta-Glucuronidase, Lysosomal", encoded by GUSB or HYAL3. MetaNetX MNXR100162.
- H2O + Hyaluronan Degradation Product 1 → N-Acetyl-D-glucosamine + "Hyaluronan biosynthesis, precursor 1" in the compartment l. "Beta-N-Acetylhexosaminidase, Lysosomal", encoded by (HEXA and HEXB) or HEXA or HEXB. MetaNetX MNXR101827.
- 2 H2O + "Hyaluronan biosynthesis, precursor 1" → N-Acetyl-D-glucosamine + D-Glucuronic acid in the compartment l. "Beta-Glucuronidase, Lysosomal", encoded by GUSB. MetaNetX MNXR100163.
- Uridine diphosphate-N-acetylglucosamine [cytosol] + Uridine diphosphate glucuronic acid [cytosol] → 2 Hydrogen Ion [cytosol] + 2 Uridine 5'-diphosphate [cytosol] + "Hyaluronan biosynthesis, precursor 1" [extracellular space]. Hyaluronan Synthase, encoded by HAS3 or HAS1 or HAS3 or HAS2. MetaNetX MNXR100558.
- "Hyaluronan biosynthesis, precursor 1" [extracellular space] + Uridine diphosphate-N-acetylglucosamine [cytosol] + Uridine diphosphate glucuronic acid [cytosol] → 2 Hydrogen Ion [cytosol] + 2 Uridine 5'-diphosphate [cytosol] + Hyaluronic acid [extracellular space]. Hyaluronan Synthase, encoded by HAS3 or HAS1 or HAS3 or HAS2. MetaNetX MNXR100559.
- Uridine diphosphate-N-acetylglucosamine [cytosol] + Uridine diphosphate glucuronic acid [cytosol] → 2 Hydrogen Ion [cytosol] + 2 Uridine 5'-diphosphate [cytosol] + "Hyaluronan biosynthesis, precursor 1" [extracellular space]. Hyaluronan Synthase, encoded by HAS3 or HAS1 or HAS3 or HAS2. MetaNetX MNXR100558.
- "Hyaluronan biosynthesis, precursor 1" [extracellular space] + Uridine diphosphate-N-acetylglucosamine [cytosol] + Uridine diphosphate glucuronic acid [cytosol] → 2 Hydrogen Ion [cytosol] + 2 Uridine 5'-diphosphate [cytosol] + Hyaluronic acid [extracellular space]. Hyaluronan Synthase, encoded by HAS3 or HAS1 or HAS3 or HAS2. MetaNetX MNXR100559.
- Uridine diphosphate-N-acetylglucosamine [cytosol] + Uridine diphosphate glucuronic acid [cytosol] → 2 Hydrogen Ion [cytosol] + 2 Uridine 5'-diphosphate [cytosol] + "Hyaluronan biosynthesis, precursor 1" [extracellular space]. Hyaluronan Synthase, encoded by HAS3 or HAS1 or HAS3 or HAS2. MetaNetX MNXR100558.
- Uridine diphosphate-N-acetylglucosamine [cytosol] + Uridine diphosphate glucuronic acid [cytosol] + "Hyaluronan biosynthesis, precursor 1" [extracellular space] → 2 Hydrogen Ion [cytosol] + 2 Uridine 5'-diphosphate [cytosol] + Hyaluronic acid [extracellular space]. Hyaluronan Synthase, encoded by HAS3 or HAS1 or HAS3 or HAS2. MetaNetX MNXR100559.
- Uridine diphosphate-N-acetylglucosamine [cytosol] + Uridine diphosphate glucuronic acid [cytosol] → 2 Hydrogen Ion [cytosol] + 2 Uridine 5'-diphosphate [cytosol] + "Hyaluronan biosynthesis, precursor 1" [bcK]. Hyaluronan Synthase (Kidney), encoded by HAS3 or HAS1 or HAS3 or HAS2.
- Uridine diphosphate-N-acetylglucosamine [cytosol] + Uridine diphosphate glucuronic acid [cytosol] + "Hyaluronan biosynthesis, precursor 1" [bcK] → 2 Hydrogen Ion [cytosol] + 2 Uridine 5'-diphosphate [cytosol] + Hyaluronic acid [bcK]. Hyaluronan Synthase (Kidney), encoded by HAS3 or HAS1 or HAS3 or HAS2.
- Uridine diphosphate-N-acetylglucosamine [cytosol] + Uridine diphosphate glucuronic acid [cytosol] → 2 Hydrogen Ion [cytosol] + 2 Uridine 5'-diphosphate [cytosol] + "Hyaluronan biosynthesis, precursor 1" [extracellular space]. Hyaluronan Synthase, encoded by HAS3 or HAS1 or HAS3 or HAS2. MetaNetX MNXR100558.
- Uridine diphosphate-N-acetylglucosamine [cytosol] + Uridine diphosphate glucuronic acid [cytosol] + "Hyaluronan biosynthesis, precursor 1" [extracellular space] → 2 Hydrogen Ion [cytosol] + 2 Uridine 5'-diphosphate [cytosol] + Hyaluronic acid [extracellular space]. Hyaluronan Synthase, encoded by HAS3 or HAS1 or HAS3 or HAS2. MetaNetX MNXR100559.
- Uridine diphosphate-N-acetylglucosamine [cytosol] + Uridine diphosphate glucuronic acid [cytosol] + "Hyaluronan biosynthesis, precursor 1" [bpL] → 2 Hydrogen Ion [cytosol] + 2 Uridine 5'-diphosphate [cytosol] + Hyaluronic acid [bpL]. Hyaluronan Synthase (Liver), encoded by HAS3 or HAS1 or HAS3 or HAS2.